One subsystem of AGORA2 Clostridium perfringens ATCC 13124, a genome-scale metabolic model of Clostridium perfringens ATCC 13124, version 2.01: 15 reactions and 18 genes.

1. N-Acetylneuraminate lyase, EC 4.1.3.3
   N-acetylneuraminate -> N-acetyl-D-mannosamine + Pyruvate  (cytosol)
   Genes: g.203.peg.824 or g.203.peg.824

2. N-Acetyl-D-Mannosamine Kinase, EC 2.7.1.60
   N-acetyl-D-mannosamine + ATP -> N-acetyl-D-mannosamine 6-phosphate(2-) + ADP + H+  (cytosol)
   Genes: g.203.peg.1881 or g.203.peg.697

3. N-acetylmannosamine 6-phosphate epimerase, EC 5.1.3.9
   N-acetyl-D-mannosamine 6-phosphate(2-) <-> N-acetyl-D-glucosamine 6-phosphate(2-)  (cytosol)
   Genes: g.203.peg.633

4. Phosphoacetylglucosamine Mutase, EC 5.4.2.3
   N-acetyl-D-glucosamine 6-phosphate(2-) <-> N-Acetyl-D-glucosamine 1-phosphate  (cytosol)
   Genes: g.203.peg.2772

5. UDP-N-Acetylglucosamine Diphosphorylase, EC 2.7.7.23
   N-Acetyl-D-glucosamine 1-phosphate + H+ + UTP -> Diphosphate + UDP-N-acetyl-alpha-D-glucosamine(2-)  (cytosol)
   Genes: 195103.1.2694_5_4.peg

6. UDP-N-acetylglucosamine 2-epimerase, EC 5.1.3.14
   UDP-N-acetyl-alpha-D-glucosamine(2-) <-> UDP-N-acetyl-D-mannosamine  (cytosol)
   Genes: g.203.peg.2477 or g.203.peg.1222

7. beta-1,4-N-acetylmannosaminyltransferase, EC 2.4.1.187
   UDP-N-acetyl-D-mannosamine + Undecaprenyl diphospho N-acetyl-glucosamine <-> N-Acetyl-beta-D-mannosaminyl-1,4-N-acetyl-D- glucosaminyldiphosphoundecaprenol + H+ + UDP  (cytosol)
   Genes: g.203.peg.1742

8. UDP-N-acetyl-D-glucosamine 2-epimerase (Hydrolysis), EC 3.2.1.183, 5.1.3.14, 5.1.3.7
   H2O + UDP-N-acetyl-alpha-D-glucosamine(2-) <-> N-acetyl-D-mannosamine + H+ + UDP  (cytosol)
   Genes: g.203.peg.1222 or g.203.peg.2477

9. UDP-N-Acetylglucosamine 4-Epimerase, EC 5.1.3.7
   UDP-N-acetyl-alpha-D-glucosamine(2-) <-> UDP-N-acetyl-D-galactosamine(2-)  (cytosol)
   Genes: g.203.peg.1690 or g.203.peg.2034

10. UDP-N-acetylglucosamine 1-carboxyvinyltransferase (EC 2.5.1.7)
   Phosphoenolpyruvate + UDP-N-acetyl-alpha-D-glucosamine(2-) <-> phosphate + UDP-N-acetyl-3-O-(1-carboxyvinyl)-D-glucosamine  (cytosol)
   Genes: g.203.peg.1717 or g.203.peg.2349

11. N-Acetylglucosamine-6-Phosphate Deacetylase, EC 3.5.1.25
   N-acetyl-D-glucosamine 6-phosphate(2-) + H2O -> Acetate + D-Glucosamine 6-phosphate  (cytosol)
   Genes: g.203.peg.1069

12. Glucosamine-6-Phosphate Deaminase, EC 3.5.99.6
   D-Glucosamine 6-phosphate + H2O -> D-Fructose 6-phosphate + Ammonium  (cytosol)
   Genes: g.203.peg.1025

13. Glutamine-Fructose-6-Phosphate Transaminase, EC 2.6.1.16
   D-Fructose 6-phosphate + L-glutamine -> D-Glucosamine 6-phosphate + L-glutamate  (cytosol)
   Genes: 195103.1.2529.peg

14. Hexosaminidase, EC 3.2.1.52
   N,N-diacetylchitobiose + H2O <-> 2 N-acetyl-D-glucosamine  (cytosol)
   Genes: g.203.peg.1037

15. Hexokinase (D-Glucosamine:ATP), EC 2.7.1.1, 2.7.1.8
   ATP + D-Glucosamine -> ADP + D-Glucosamine 6-phosphate + H+  (cytosol)
   Genes: g.203.peg.683

Genes: g.203.peg.2772, g.203.peg.824, g.203.peg.1069, g.203.peg.1037, g.203.peg.633, g.203.peg.1881, g.203.peg.697, g.203.peg.1025, 195103.1.2529.peg, g.203.peg.683, g.203.peg.1742, g.203.peg.2477, g.203.peg.1222, g.203.peg.1690, g.203.peg.2034, g.203.peg.1717, g.203.peg.2349, 195103.1.2694_5_4.peg

Subsystem: Aminosugar metabolism